AAA278O22 (joshamilton/Hamilton_acI_2017): Propanoate metabolism
Organism: an organism or community that the file does not name
3 reactions and 1 gene.
The model file names no subsystems; reactions are grouped by the subsystem or pathway that their identifiers have in BiGG, VMH, KEGG or MetaCyc, so a group may be only a fragment of its pathway.

reaction | equation | compartment | EC | gene rule | PMID
rxn00675_c: Propinol adenylate:CoA ligase (AMP-forming) | Propionyladenylate → AMP + Propionyl-CoA | cytosol | 6.2.1.1, 6.2.1.17 | AAA278O22_CDS_1437 | -
rxn00669_c: Propanoate:CoA ligase (ADP-forming) | Propionate ⇌ Propionyl-CoA | cytosol | 6.2.1.13 | unknown gene and AAA278O22_CDS_1437 | -
rxn00986_c: Propanoate:CoA ligase (AMP-forming) | Propionyladenylate → ATP + Propionate | cytosol | 6.2.1.1, 6.2.1.17 | AAA278O22_CDS_1437 | -